GCF_001718855.1 (allons42/eBiota): Threonine and Lysine Metabolism
Organism: an organism or community that the file does not name
14 reactions and 21 genes.
The model file names no subsystems; reactions are grouped by the subsystem or pathway that their identifiers have in BiGG, VMH, KEGG or MetaCyc, so a group may be only a fragment of its pathway.

1. Aspartate kinase (ASPK), EC 2.7.2.4
   L-Aspartate + ATP ⇌ 4-Phospho-L-aspartate + ADP  (cytosol)
   Genes: WP_059801944.1

2. Aspartate-semialdehyde dehydrogenase (ASAD), EC 1.2.1.11
   L-Aspartate 4-semialdehyde + Nicotinamide adenine dinucleotide phosphate + Phosphate ⇌ 4-Phospho-L-aspartate + H+ + Nicotinamide adenine dinucleotide phosphate - reduced  (cytosol)
   Genes: WP_060154132.1

3. L-allo-threonine dehydrogenase (ATHRDHr), EC 1.1.1.381
   L-Allo-threonine + Nicotinamide adenine dinucleotide phosphate ⇌ L-2-Amino-3-oxobutanoate + H+ + Nicotinamide adenine dinucleotide phosphate - reduced  (cytosol)
   Genes: WP_059483387.1

4. Homoserine dehydrogenase (NADPH) (HSDy), EC 1.1.1.3
   L-Homoserine + Nicotinamide adenine dinucleotide phosphate ⇌ L-Aspartate 4-semialdehyde + H+ + Nicotinamide adenine dinucleotide phosphate - reduced  (cytosol)
   Genes: WP_059954905.1

5. Dihydrodipicolinate synthase (DHDPS)
   L-Aspartate 4-semialdehyde + Pyruvate → 2,3-Dihydrodipicolinate + H+ + 2 H2O  (cytosol)
   Genes: WP_045564781.1 or WP_059536265.1 or WP_059865441.1 or WP_059910038.1 or WP_060104692.1

6. Dihydrodipicolinate reductase (NADPH) (DHDPRy), EC 1.3.1.26
   2,3-Dihydrodipicolinate + H+ + Nicotinamide adenine dinucleotide phosphate - reduced → Nicotinamide adenine dinucleotide phosphate + 2,3,4,5-Tetrahydrodipicolinate  (cytosol)
   Genes: WP_010091328.1 or WP_069271508.1

7. Tetrahydrodipicolinate succinylase (THDPS), EC 2.3.1.117
   H2O + Succinyl-CoA + 2,3,4,5-Tetrahydrodipicolinate → Coenzyme A + N-Succinyl-2-L-amino-6-oxoheptanedioate  (cytosol)
   Genes: WP_010092049.1

8. Succinyldiaminopimelate transaminase (SDPTA), EC 2.6.1.17
   2-Oxoglutarate + N-Succinyl-LL-2,6-diaminoheptanedioate ⇌ L-Glutamate + N-Succinyl-2-L-amino-6-oxoheptanedioate  (cytosol)
   Genes: WP_045566401.1 or WP_069270289.1

9. Homoserine kinase (HSK), EC 2.7.1.39
   ATP + L-Homoserine → ADP + H+ + O-Phospho-L-homoserine  (cytosol)
   Genes: WP_069271026.1

10. Threonine synthase (THRS), EC 4.2.3.1
   H2O + O-Phospho-L-homoserine → Phosphate + L-Threonine  (cytosol)
   Genes: WP_060044929.1

11. Succinyl-diaminopimelate desuccinylase (SDPDS), EC 3.5.1.18
   H2O + N-Succinyl-LL-2,6-diaminoheptanedioate → LL-2,6-Diaminoheptanedioate + Succinate  (cytosol)
   Genes: WP_059624428.1

12. Diaminopimelate epimerase (DAPE), EC 5.1.1.7
   LL-2,6-Diaminoheptanedioate ⇌ Meso-2,6-Diaminoheptanedioate  (cytosol)
   Genes: WP_045567010.1

13. Diaminopimelate decarboxylase (DAPDC), EC 4.1.1.20
   Meso-2,6-Diaminoheptanedioate + H+ → CO2 + L-Lysine  (cytosol)
   Genes: WP_060292458.1 or WP_069271539.1

14. Lysine decarboxylase (LYSDC), EC 4.1.1.18
   H+ + L-Lysine → 1,5-Diaminopentane + CO2  (cytosol)
   Genes: WP_059537053.1